One subsystem of KBase model GCF_000376645.1, a genome-scale metabolic model of Mannheimia haemolytica M42548: 60 reactions and 40 genes.
The model file names no subsystems; reactions are grouped by the subsystem or pathway that their identifiers have in BiGG, VMH, KEGG or MetaCyc, so a group may be only a fragment of its pathway.

reaction | equation | compartment | EC | gene rule | PMID
ATP:CMP phosphotransferase | ATP + CMP + H+ <-> ADP + CDP | cytosol | 2.7.4.14, 2.7.4.25 | MHH_RS23255 | -
2'-Deoxycytidine diphosphate:oxidized-thioredoxin 2'-oxidoreductase | CDP + trdrd -> H2O + dCDP + trdox | cytosol | 1.17.4.1 | (MHH_RS19035 and MHH_RS23505) or (MHH_RS19030 and MHH_RS23500) | -
ATP:dCDP phosphotransferase | ATP + dCDP <-> ADP + dCTP | cytosol | 2.7.4.6 | MHH_RS20570 | -
dCTP:cytidine 5'-phosphotransferase | dCTP + Cytidine <-> CMP + H+ + dCDP | cytosol | 2.7.1.48 | MHH_RS25195 | -
ATP:dCMP phosphotransferase | ATP + H+ + dCMP <-> ADP + dCDP | cytosol | 2.7.4.14, 2.7.4.25 | MHH_RS23255 | -
dCTP:uridine 5'-phosphotransferase | Uridine + dCTP <-> H+ + UMP + dCDP | cytosol | 2.7.1.48 | MHH_RS25195 | -
dATP:uridine 5'-phosphotransferase | dATP + Uridine <-> H+ + UMP + dADP | cytosol | 2.7.1.48 | MHH_RS25195 | -
UDP-glucose glucophosphohydrolase | H2O + UDP-glucose <-> 2 H+ + Glucose-1-phosphate + UMP | cytosol | 3.6.1.45, 3.6.1.8, 3.6.1.9 | MHH_RS23425 | -
dTTP:uridine 5'-phosphotransferase | Uridine + TTP <-> H+ + UMP + dTDP | cytosol | 2.7.1.48 | MHH_RS25195 | -
Uridine 5'-monophosphate phosphohydrolase | H2O + UMP -> Phosphate + Uridine | cytosol | 3.1.3.5 | MHH_RS15885 and MHH_RS23425 | -
UTP:uridine 5'-phosphotransferase | UTP + Uridine <-> UDP + H+ + UMP | cytosol | 2.7.1.48 | MHH_RS25195 | -
dGTP:uridine 5'-phosphotransferase | dGTP + Uridine <-> H+ + UMP + dGDP | cytosol | 2.7.1.48 | MHH_RS25195 | -
GTP:uridine 5'-phosphotransferase | GTP + Uridine <-> GDP + H+ + UMP | cytosol | 2.7.1.48 | MHH_RS25195 | -
ATP:uridine 5'-phosphotransferase | ATP + Uridine <-> ADP + H+ + UMP | cytosol | 2.7.1.48 | MHH_RS25195 | -
dUTP:uridine 5'-phosphotransferase | Uridine + dUTP <-> H+ + UMP + dUDP | cytosol | 2.7.1.48 | MHH_RS25195 | -
ITP:uridine 5'-phosphotransferase | ITP + Uridine <-> H+ + IDP + UMP | cytosol | 2.7.1.48 | MHH_RS25195 | -
ITP:cytidine 5'-phosphotransferase | ITP + Cytidine <-> CMP + H+ + IDP | cytosol | 2.7.1.48 | MHH_RS23255 | -
dUTP:cytidine 5'-phosphotransferase | dUTP + Cytidine <-> CMP + H+ + dUDP | cytosol | 2.7.1.48 | MHH_RS25195 | -
ATP:dUDP phosphotransferase | ATP + dUDP <-> ADP + dUTP | cytosol | 2.7.4.6 | MHH_RS20570 | -
dUTP nucleotidohydrolase | H2O + dUTP -> PPi + 2 H+ + dUMP | cytosol | 3.6.1.19, 3.6.1.23 | MHH_RS18075 | -
ATP:deoxyuridine 5'-phosphotransferase | ATP + Deoxyuridine <-> ADP + H+ + dUMP | cytosol | 2.7.1.21 | MHH_RS23815 | -
2'-Deoxyuridine 5'-monophosphate phosphohydrolase | H2O + dUMP -> Phosphate + Deoxyuridine | cytosol | 3.1.3.5 | (MHH_RS15885 and MHH_RS23425) or MHH_RS14750 | -
deoxyuridine:orthophosphate 2-deoxy-D-ribosyltransferase | Phosphate + Deoxyuridine <-> Uracil + deoxyribose-1-phosphate | cytosol | 2.4.2.1, 2.4.2.23, 2.4.2.3 | MHH_RS26630 | -
uracil hydro-lyase (adding D-ribose 5-phosphate;pseudouridine-5'-phosphate-forming) | Uracil + ribose-5-phosphate -> H2O + Pseudouridine 5'-phosphate | cytosol | 3.2.-.-, 4.2.1.70 | (MHH_RS26390 and MHH_RS23325) or (MHH_RS15115 and MHH_RS25860 and MHH_RS19015 and MHH_RS20625 and MHH_RS20505 and MHH_RS19875 and MHH_RS20585) | -
UMP:diphosphate phospho-alpha-D-ribosyltransferase | Uracil + PRPP -> PPi + H+ + UMP | cytosol | 2.4.2.9 | MHH_RS20890 and MHH_RS20905 | -
Uridine:phosphate alpha-D-ribosyltransferase | Phosphate + Uridine <-> Uracil + Ribose 1-phosphate | cytosol | 2.4.2.2, 2.4.2.3 | MHH_RS16395 | -
5,10-Methylenetetrahydrofolate:dUMP C-methyltransferase | 5-10-Methylenetetrahydrofolate + dUMP -> dTMP + Dihydrofolate | cytosol | 2.1.1.45 | MHH_RS14370 | -
Thymidylate 5'-phosphohydrolase | H2O + dTMP -> Phosphate + Thymidine | cytosol | 3.1.3.35, 3.1.3.5 | MHH_RS15885 and MHH_RS23425 | -
ATP:thymidine 5'-phosphotransferase | ATP + Thymidine <-> ADP + H+ + dTMP | cytosol | 2.7.1.21 | MHH_RS23815 | -
ATP:dTMP phosphotransferase | ATP + H+ + dTMP <-> ADP + dTDP | cytosol | 2.7.4.12, 2.7.4.13, 2.7.4.9 | MHH_RS15280 | -
dTTP:cytidine 5'-phosphotransferase | TTP + Cytidine <-> CMP + H+ + dTDP | cytosol | 2.7.1.48 | MHH_RS25195 | -
ATP:dTDP phosphotransferase | ATP + dTDP <-> ADP + TTP | cytosol | 2.7.4.6 | MHH_RS20570 | -
dGTP:cytidine 5'-phosphotransferase | dGTP + Cytidine <-> CMP + H+ + dGDP | cytosol | 2.7.1.48 | MHH_RS25195 | -
dATP:cytidine 5'-phosphotransferase | dATP + Cytidine <-> CMP + H+ + dADP | cytosol | 2.7.1.48 | MHH_RS25195 | -
dCTP aminohydrolase | H2O + H+ + dCTP -> NH3 + dUTP | cytosol | 3.5.4.13 | MHH_RS25200 | -
NADPH:oxidized-thioredoxin oxidoreductase | NADPH + H+ + trdox <-> NADP + trdrd | cytosol | 1.6.4.5, 1.8.1.9 | MHH_RS27175 | -
2'-Deoxyuridine 5'-triphosphate:oxydized-thioredoxin 2'-oxidoreductase | CTP + trdrd -> H2O + dCTP + trdox | cytosol | 1.17.4.2 | MHH_RS19235 | -
2'-Deoxyuridine 5'-triphosphate:oxydized-thioredoxin 2'-oxidoreductase | UTP + trdrd -> H2O + dUTP + trdox | cytosol | 1.17.4.2 | MHH_RS19235 | -
2'-Deoxyuridine 5'-diphosphate:oxidized-thioredoxin 2'-oxidoreductase | UDP + trdrd -> H2O + dUDP + trdox | cytosol | 1.17.4.1 | (MHH_RS19035 and MHH_RS23505) or (MHH_RS19030 and MHH_RS23500) | -
ATP:CDP phosphotransferase | ATP + CDP <-> ADP + CTP | cytosol | 2.7.4.6 | MHH_RS20570 | -
UTP:ammonia ligase(ADP-forming) | ATP + NH3 + UTP <-> ADP + Phosphate + CTP + 2 H+ | cytosol | 6.3.4.2 | MHH_RS13995 | -
CTP aminohydrolase | H2O + CTP + H+ -> NH3 + UTP | cytosol | 3.5.4.13 | MHH_RS25200 | -
UTP:L-glutamine amido-ligase (ADP-forming) | H2O + ATP + L-Glutamine + UTP -> ADP + Phosphate + L-Glutamate + CTP + 2 H+ | cytosol | 6.3.4.2 | MHH_RS13995 | -
UTP:cytidine 5'-phosphotransferase | UTP + Cytidine <-> UDP + CMP + H+ | cytosol | 2.7.1.48 | MHH_RS25195 | -
ATP:UDP phosphotransferase | ATP + UDP <-> ADP + UTP | cytosol | 2.7.4.6 | MHH_RS20570 | -
2'-Deoxycytidine 5'-monophosphate phosphohydrolase | H2O + dCMP -> Phosphate + Deoxycytidine | cytosol | 3.1.3.-, 3.1.3.5 | MHH_RS15885 and MHH_RS23425 | -
Deoxycytidine aminohydrolase | H2O + H+ + Deoxycytidine -> NH3 + Deoxyuridine | cytosol | 3.5.4.14, 3.5.4.5 | MHH_RS26340 | -
Cytosine aminohydrolase | H2O + H+ + Cytosine -> NH3 + Uracil | cytosol | 3.5.4.1 | MHH_RS27160 | -
Orotidine-5'-phosphate:diphosphate phospho-alpha-D-ribosyl-transferase | PRPP + Orotate -> PPi + H+ + Orotidylic acid | cytosol | 2.4.2.10 | MHH_RS20640 | -
orotidine-5'-phosphate carboxy-lyase (UMP-forming) | H+ + Orotidylic acid -> CO2 + UMP | cytosol | 4.1.1.23 | MHH_RS23280 | -
2',3'-Cyclic CMP 3'-nucleotidohydrolase | H2O + 2',3'-Cyclic CMP -> H+ + 3'-CMP | cytosol | 3.1.4.16 | MHH_RS15885 and MHH_RS15875 and MHH_RS23745 and MHH_RS15880 | -
Cytidine-5'-monophosphate phosphohydrolase | H2O + CMP -> Phosphate + Cytidine | cytosol | 3.1.3.5, 3.1.3.91 | MHH_RS15885 and MHH_RS23425 | -
GTP:cytidine 5'-phosphotransferase | GTP + Cytidine <-> GDP + CMP + H+ | cytosol | 2.7.1.-, 2.7.1.48 | MHH_RS25195 | -
ATP:cytidine 5'-phosphotransferase | ATP + Cytidine <-> ADP + CMP + H+ | cytosol | 2.7.1.-, 2.7.1.213, 2.7.1.48 | MHH_RS25195 | -
Cytidine aminohydrolase | H2O + H+ + Cytidine -> NH3 + Uridine | cytosol | 3.5.4.5 | MHH_RS26340 | -
2',3'-Cyclic UMP 3'-nucleotidohydrolase | H2O + 2',3'-Cyclic UMP -> H+ + 3'-UMP | cytosol | 3.1.4.16 | MHH_RS15875 and MHH_RS15885 and MHH_RS15880 and MHH_RS23745 | -
5-Methylcytosine aminohydrolase | H2O + H+ + 5-Methylcytosine -> NH3 + Thymine | cytosol | 3.5.4.1 | MHH_RS27160 | -
hydrogen-carbonate:L-glutamine amido-ligase (ADP-forming, carbamate-phosphorylating) | H2O + 2 ATP + L-Glutamine + H2CO3 -> 2 ADP + Phosphate + L-Glutamate + 2 H+ + Carbamoylphosphate | cytosol | 6.3.5.5 | MHH_RS16645 and MHH_RS16650 | -
Carbamoyl-phosphate:L-aspartate carbamoyltransferase | L-Aspartate + Carbamoylphosphate -> Phosphate + H+ + N-Carbamoyl-L-aspartate | cytosol | 2.1.3.2 | - | -
(S)-Dihydroorotate amidohydrolase | H+ + N-Carbamoyl-L-aspartate -> H2O + S-Dihydroorotate | cytosol | 3.5.2.3 | - | -

Genes: MHH_RS23255, MHH_RS20570, MHH_RS25195, MHH_RS15885, MHH_RS23425, MHH_RS19235, MHH_RS23280, MHH_RS27160, MHH_RS20640, MHH_RS15875, MHH_RS23745, MHH_RS15880, MHH_RS23815, MHH_RS26390, MHH_RS23325, MHH_RS15115, MHH_RS25860, MHH_RS19015, MHH_RS20625, MHH_RS20505, MHH_RS19875, MHH_RS20585, MHH_RS20890, MHH_RS20905, MHH_RS13995, MHH_RS25200, MHH_RS16645, MHH_RS16650, MHH_RS16395, MHH_RS26340, MHH_RS19035, MHH_RS23505, MHH_RS19030, MHH_RS23500, MHH_RS14750, MHH_RS26630, MHH_RS18075, MHH_RS15280, MHH_RS27175, MHH_RS14370

Subsystem: Pyrimidine metabolism